Folate biosynthesis in an organism or community that the file does not name
Subsystem of Psychrobacter_sp_A36_bc80_testmultiplegenomes (TheMEMOLab/SalmonMicrobialGenomeAtlas_SMGA), a genome-scale metabolic model of an organism or community that the file does not name. It holds 12 reactions and 12 genes.
The model file names no subsystems; reactions are grouped by the subsystem or pathway that their identifiers have in BiGG, VMH, KEGG or MetaCyc, so a group may be only a fragment of its pathway.

reaction | equation | compartment | EC | gene rule | PMID
GTP 8 9 hydrolase | H2O + GTP -> Formamidopyrimidine nucleoside triphosphate | cytosol | 3.5.4.16 | Psychrobacter_sp._A36_bc80__testmultiplegenomes.RAST.CDS.2724 | -
formamidopyrimidine nucleoside triphosphate amidohydrolase | H2O + Formamidopyrimidine nucleoside triphosphate <-> H+ + Formate + 2,5-Diaminopyrimidine nucleoside triphosphate | cytosol | 3.5.4.16 | Psychrobacter_sp._A36_bc80__testmultiplegenomes.RAST.CDS.2724 | -
2 5 Diaminopyrimidine nucleoside triphosphate mutase | 2,5-Diaminopyrimidine nucleoside triphosphate <-> 2,5-Diamino-6-(5-triphosphoryl-3,4-trihydroxy-2-oxopentyl)- amino-4-oxopyrimidine | cytosol | 3.5.4.16 | Psychrobacter_sp._A36_bc80__testmultiplegenomes.RAST.CDS.2724 | -
2 Amino 4 hydroxy 6 erythro 1 2 3 trihydroxypropyl dihydropteridine triphosphate hydrolase | 2,5-Diamino-6-(5-triphosphoryl-3,4-trihydroxy-2-oxopentyl)- amino-4-oxopyrimidine -> H2O + 2-Amino-4-hydroxy-6-(erythro-1,2,3-trihydroxypropyl)dihydropteridine triphosphate | cytosol | 3.5.4.16 | Psychrobacter_sp._A36_bc80__testmultiplegenomes.RAST.CDS.2270 or Psychrobacter_sp._A36_bc80__testmultiplegenomes.RAST.CDS.2724 | -
2 Amino 4 hydroxy 6 erythro 1 2 3 trihydroxypropyl dihydropteridine triphosphate phosphohydrolase alkaline optimum | 3 H2O + 2-Amino-4-hydroxy-6-(erythro-1,2,3-trihydroxypropyl)dihydropteridine triphosphate -> 3 H+ + 3 Phosphate + Dihydroneopterin | cytosol | 3.1.3.1 | Psychrobacter_sp._A36_bc80__testmultiplegenomes.RAST.CDS.823 or (Psychrobacter_sp._A36_bc80__testmultiplegenomes.RAST.CDS.3498 or Psychrobacter_sp._A36_bc80__testmultiplegenomes.RAST.CDS.3497) | -
2 amino 4 hydroxy 6 D erythro 1 2 3 trihydroxypropyl 7 8 dihydropteridine glycolaldehyde lyase | Dihydroneopterin <-> 6-hydroxymethyl dihydropterin + Glycolaldehyde | cytosol | 4.1.2.25 | Psychrobacter_sp._A36_bc80__testmultiplegenomes.RAST.CDS.2425 | -
2 amino 4 hydroxy 6 hydroxymethyl 7 8 dihydropteridine 4 aminobenzoate 2 amino 4 hydroxydihydropteridine 6 methenyltransferase | 4-Aminobenzoate + 6-hydroxymethyl dihydropterin <-> H2O + Dihydropteroate | cytosol | 2.5.1.15 | Psychrobacter_sp._A36_bc80__testmultiplegenomes.RAST.CDS.1509 or Psychrobacter_sp._A36_bc80__testmultiplegenomes.RAST.CDS.451 | -
7 8 dihydropteroate L glutamate ligase ADP forming | ATP + L-Glutamate + Dihydropteroate -> H+ + ADP + Phosphate + 7,8-Dihydrofolate | cytosol | 6.3.2.12, 6.3.2.17 | Psychrobacter_sp._A36_bc80__testmultiplegenomes.RAST.CDS.3812 and Psychrobacter_sp._A36_bc80__testmultiplegenomes.RAST.CDS.3812 | -
ATP 2 amino 4 hydroxy 6 hydroxymethyl 7 8 dihydropteridine 6 pyrophosphotransferase | ATP + 6-hydroxymethyl dihydropterin -> H+ + AMP + 6-hydroxymethyl-dihydropterin pyrophosphate | cytosol | 2.7.6.3 | Psychrobacter_sp._A36_bc80__testmultiplegenomes.RAST.CDS.451 | -
2 amino 4 hydroxy 6 hydroxymethyl 7 8 dihydropteridine diphosphate 4 aminobenzoate 2 amino 4 hydroxydihydropteridine 6 methenyltransferase | 4-Aminobenzoate + 6-hydroxymethyl-dihydropterin pyrophosphate -> H+ + Diphosphate + Dihydropteroate | cytosol | 2.5.1.15 | Psychrobacter_sp._A36_bc80__testmultiplegenomes.RAST.CDS.1509 or Psychrobacter_sp._A36_bc80__testmultiplegenomes.RAST.CDS.451 | -
chorismate L glutamine aminotransferase | L-Glutamine + Chorismate <-> L-Glutamate + 4-amino-4-deoxychorismate | cytosol | 2.6.1.85 | Psychrobacter_sp._A36_bc80__testmultiplegenomes.RAST.CDS.2751 or Psychrobacter_sp._A36_bc80__testmultiplegenomes.RAST.CDS.1268 | -
4 amino 4 deoxychorismate pyruvate lyase | 4-amino-4-deoxychorismate -> H+ + Pyruvate + 4-Aminobenzoate | cytosol | 4.1.3.38 | Psychrobacter_sp._A36_bc80__testmultiplegenomes.RAST.CDS.409 | -

Genes: Psychrobacter_sp._A36_bc80__testmultiplegenomes.RAST.CDS.2724, Psychrobacter_sp._A36_bc80__testmultiplegenomes.RAST.CDS.2751, Psychrobacter_sp._A36_bc80__testmultiplegenomes.RAST.CDS.1268, Psychrobacter_sp._A36_bc80__testmultiplegenomes.RAST.CDS.3812, Psychrobacter_sp._A36_bc80__testmultiplegenomes.RAST.CDS.1509, Psychrobacter_sp._A36_bc80__testmultiplegenomes.RAST.CDS.451, Psychrobacter_sp._A36_bc80__testmultiplegenomes.RAST.CDS.2425, Psychrobacter_sp._A36_bc80__testmultiplegenomes.RAST.CDS.823, Psychrobacter_sp._A36_bc80__testmultiplegenomes.RAST.CDS.3498, Psychrobacter_sp._A36_bc80__testmultiplegenomes.RAST.CDS.3497, Psychrobacter_sp._A36_bc80__testmultiplegenomes.RAST.CDS.2270, Psychrobacter_sp._A36_bc80__testmultiplegenomes.RAST.CDS.409